One subsystem of 1977873.0 (lanl/friendlyNets), a genome-scale metabolic model of Acinetobacter sp. ANC 3813: 14 reactions and 17 genes.
The model file names no subsystems; reactions are grouped by the subsystem or pathway that their identifiers have in BiGG, VMH, KEGG or MetaCyc, so a group may be only a fragment of its pathway.

reaction | equation | compartment | EC | gene rule | PMID
Nicotinamide amidohydrolase | Nicotinamide + H2O -> Niacin + NH3 | cytosol | 3.5.1.19, 3.5.1.4 | WP_086214574.1 | -
nicotinic acid mononucleotide pyrophosphorylase | H2O + ATP + PRPP + Niacin -> ADP + Phosphate + PPi + H+ + Nicotinate ribonucleotide | cytosol | 2.4.2.11, 6.3.4.21 | WP_086211619.1 | -
Nicotinate D-ribonucleotide phosphohydrolase | Nicotinate ribonucleotide + H2O -> Nicotinate D-ribonucleoside + Phosphate | cytosol | 3.1.3.5 | WP_086211415.1 or WP_086212285.1 or WP_086212801.1 | -
Nicotinate D-ribonucleotide:diphosphate phosphoribosyltransferase | PPi + Nicotinate ribonucleotide <-> PRPP + Niacin | cytosol | 2.4.2.11 | WP_086211619.1 | -
Nicotinate-nucleotide:pyrophosphate phosphoribosyltransferase (carboxylating) | H+ + PRPP + Quinolinate -> CO2 + PPi + Nicotinate ribonucleotide | cytosol | 2.4.2.19 | WP_086214585.1 | -
ATP:nicotinamide-nucleotide adenylyltransferase | ATP + Nicotinate ribonucleotide -> PPi + Deamido-NAD | cytosol | 2.7.7.1, 2.7.7.18 | - | -
deamido-NAD+:ammonia ligase (AMP-forming) | Deamido-NAD + ATP + NH3 -> NAD + PPi + AMP + 2 H+ | cytosol | 6.3.1.5, 6.3.5.1 | WP_086212522.1 | -
NAD+ phosphohydrolase | H2O + NAD -> AMP + 2 H+ + Nicotinamide ribonucleotide | cytosol | 3.6.1.22, 3.6.1.9 | WP_171265206.1 or WP_086214551.1 | -
Nicotinamide ribonucleotide phosphohydrolase | Nicotinamide ribonucleotide + H2O -> N-Ribosylnicotinamide + Phosphate | cytosol | 3.1.3.5 | WP_086211415.1 or WP_086212285.1 | -
ATP:nicotinamide-nucleotide adenylyltransferase | ATP + Nicotinamide ribonucleotide -> NAD + PPi | cytosol | 2.7.7.1, 2.7.7.18 | WP_086212454.1 | -
NADPH:NAD+ oxidoreductase (B-specific) | NAD + NADPH <-> NADH + NADP | cytosol | 1.6.1.1, 1.6.1.2, 1.6.1.3 | WP_086213322.1 or WP_086212329.1 or WP_086213324.1 or WP_086213323.1 | -
ATP:NAD+ 2'-phosphotransferase | ATP + NAD -> NADP + ADP + H+ | cytosol | 2.7.1.23 | WP_086211228.1 | -
L-aspartate:oxygen oxidoreductase | O2 + L-Aspartate -> H2O2 + H+ + Iminoaspartate | cytosol | 1.4.3.16 | WP_171265136.1 | -
glycerone phosphate:iminosuccinate alkyltransferase (cyclizing) | Iminoaspartate + Glycerone-phosphate -> Quinolinate + 2 H2O + Phosphate | cytosol | 2.5.1.72 | WP_086213230.1 | -

Subsystem: Nicotinate and nicotinamide metabolism